aliphatic glucosinolate biosynthesis, side chain elongation cycle in an organism or community that the file does not name
Subsystem of Generated from BioCyc Pathway/Genome Database (eriwitt/SBMLComp), a genome-scale metabolic model of an organism or community that the file does not name. It holds 10 reactions and 2 genes.
The model file names no subsystems; reactions are grouped by the subsystem or pathway that their identifiers have in BiGG, VMH, KEGG or MetaCyc, so a group may be only a fragment of its pathway.

reaction | equation | compartment | EC | gene rule | PMID
RXN-18200 | 3-[(7'-methylthio)heptyl]malate + NAD+ <-> 3-isopropyl-10-(methylthio)-2-oxodecanoate + NADH + H+ | CCO-CYTOSOL | - | (SFUM_RS15495) or (SFUM_RS15705) | -
RXN-18201 | 3-isopropyl-10-(methylthio)-2-oxodecanoate + H+ -> 10-(methylthio)-2-oxodecanoate + CO2 | CCO-CYTOSOL | - | - | -
RXN-18202 | 3-[(6'-methylthio)hexyl]malate + NAD+ <-> 3-isopropyl-9-(methylthio)-2-oxononanoate + NADH + H+ | CCO-CYTOSOL | - | (SFUM_RS15495) or (SFUM_RS15705) | -
RXN-18203 | 3-isopropyl-9-(methylthio)-2-oxononanoate + H+ -> 9-(methylthio)-2-oxononanoate + CO2 | CCO-CYTOSOL | - | - | -
RXN-18204 | 3-[(5'-methylthio)pentyl]malate + NAD+ <-> 3-isopropyl-8-(methylthio)-2-oxooctanoate + NADH + H+ | CCO-CYTOSOL | - | (SFUM_RS15495) or (SFUM_RS15705) | -
RXN-18205 | 3-isopropyl-8-(methylthio)-2-oxooctanoate + H+ -> 8-(methylthio)-2-oxooctanoate + CO2 | CCO-CYTOSOL | - | - | -
RXN-18206 | 3-[(4'-methylthio)butyl]malate + NAD+ <-> 3-isopropyl-7-(methylthio)-2-oxoheptanoate + NADH + H+ | CCO-CYTOSOL | - | (SFUM_RS15495) or (SFUM_RS15705) | -
RXN-18207 | 3-isopropyl-7-(methylthio)-2-oxoheptanoate + H+ -> 7-(methylthio)-2-oxoheptanoate + CO2 | CCO-CYTOSOL | - | - | -
RXN-18208 | 3-[(3'-methylthio)propyl]malate + NAD+ <-> 3-isopropyl-6-(methylthio)-2-oxohexanoate + NADH + H+ | CCO-CYTOSOL | - | (SFUM_RS15495) or (SFUM_RS15705) | -
RXN-18209 | 3-isopropyl-6-(methylthio)-2-oxohexanoate + H+ -> 6-(methylthio)-2-oxohexanoate + CO2 | CCO-CYTOSOL | - | - | -